Ubiquinone and other terpenoid-quinone biosynthesis in Helicobacter pylori 26695-1
Subsystem of 1391726.3 (emmamglass/PATHGENN), a genome-scale metabolic model of Helicobacter pylori 26695-1. It holds 19 reactions and 13 genes.
The model file names no subsystems; reactions are grouped by the subsystem or pathway that their identifiers have in BiGG, VMH, KEGG or MetaCyc, so a group may be only a fragment of its pathway.
Identifiers like hpy:HP0396 are KEGG genes, often of other species, which seem to stand in for this genome's matching genes.

1. 4-hydroxy-3-polyprenylbenzoate carboxy-lyase, EC 4.1.1.-
   CO2 + 2-Polyprenylphenol <=> 4-Hydroxy-3-polyprenylbenzoate + H+  (cytosol)
   Genes: hpy:HP0396 or hpy:HP1476

2. Polyisopentenylpyrolinate:4-hydroxybenzoate nonaprenyltransferase, EC 2.5.1.-, 2.5.1.39
   Polyprenyl diphosphate + 4-Hydroxybenzoate <=> PPi + H+ + 4-Hydroxy-3-polyprenylbenzoate  (cytosol)
   Genes: hpy:HP1360

3. R05614, EC 2.1.1.64
   2-Octaprenyl-3-methyl-5-hydroxy-6-methoxy-1,4-benzoquinone + S-Adenosyl-L-methionine <=> Ubiquinone-8 + S-Adenosyl-homocysteine + 3 H+  (cytosol)
   Genes: tig:THII_0670

4. S-Adenosyl-L-Methionine:3-(All-Trans-Octaprenyl)Benzene-1,2-Diol 2-O-Methyltransferase, EC 2.1.1.222
   2-Octaprenyl-6-hydroxyphenol + S-Adenosyl-L-methionine <=> 2-Octaprenyl-6-methoxyphenol + S-Adenosyl-homocysteine + H+  (cytosol)
   Genes: tig:THII_0670

5. S-Adenosyl-L-Methionine:3-Polyprenylcatechol 1-O-Methyltransferase;, EC 2.1.1.-, 2.1.1.222
   3-Polyprenylcatechol + S-Adenosyl-L-methionine <=> 2-Polyprenyl-6-methoxyphenol + S-Adenosyl-homocysteine + H+  (cytosol)
   Genes: tig:THII_0670

6. R08781, EC 2.1.1.114, 2.1.1.64
   2-Polyprenyl-3-methyl-5-hydroxy-6-methoxy-1,4-benzoquinone + S-Adenosyl-L-methionine <=> S-Adenosyl-homocysteine + Q  (cytosol)
   Genes: tig:THII_0670

7. R08774, EC 2.1.1.201
   2-Polyprenyl-6-methoxy-1,4-benzoquinone + S-Adenosyl-L-methionine <=> 2-Polyprenyl-3-methyl-6-methoxy-1,4-benzoquinone + S-Adenosyl-homocysteine + H+  (cytosol)
   Genes: hpy:HP1483 or ccha:ELD05_13145

8. S-Adenosyl-L-Methione:Demethylmenaquinone Methyltransferase, EC 2.1.1.163
   2dmmq7 + S-Adenosyl-L-methionine <=> S-Adenosyl-homocysteine + H+ + mql7  (cytosol)
   Genes: hpy:HP1483 or ccha:ELD05_13145

9. S-adenosyl-L-methione:demethylmenaquinol methyltransferase, EC 2.1.1.163
   Demethylmenaquinol + S-Adenosyl-L-methionine <=> S-Adenosyl-homocysteine + H+ + Menaquinol  (cytosol)
   Genes: hpy:HP1483 or ccha:ELD05_13145

10. Nadh:Menaquinone Oxidoreductase, EC 1.6.5.2
   mql7 + NADH + H+ <=> Menaquinol + NAD  (cytosol)
   Genes: nfl:COO91_09406

11. RXN-2562, EC 2.1.1.95
   delta-Tocopherol + S-Adenosyl-L-methionine => beta-Tocopherol + S-Adenosyl-homocysteine + H+  (cytosol)
   Genes: moc:BB934_00915

12. S-adenosyl-L-methionine:gamma-tocopherol 5-O-methyltransferase, EC 2.1.1.95
   gamma-Tocopherol + S-Adenosyl-L-methionine => Vitamin E + S-Adenosyl-homocysteine + H+  (cytosol)
   Genes: moc:BB934_00915

13. R08588, EC 1.21.-.-
   Dehypoxanthine futalosine => Cyclic de-hypoxanthine futalosine + 2 H+  (cytosol)
   Genes: heo:C694_03390 or saf:SULAZ_1656

14. Tyrosine Transaminase, EC 2.6.1.1, 2.6.1.5, 2.6.1.57
   L-Tyrosine + 2-Oxoglutarate <=> p-hydroxyphenylpyruvate + L-Glutamate  (cytosol)
   Genes: hpy:HP0672 or mdv:C5Q96_00430

15. rxn03397_c, EC 2.1.1.201
   2-Octaprenyl-6-methoxy-1,4-benzoquinone + S-Adenosyl-L-methionine => 2-Octaprenyl-3-methyl-6-methoxy-1,4-benzoquinone + S-Adenosyl-homocysteine + H+  (cytosol)
   Genes: hpy:HP1483 or ccha:ELD05_13145

16. rxn04674, EC 2.1.1.163
   Demethylphylloquinone + S-Adenosyl-L-methionine => Vitamin K1 + S-Adenosyl-homocysteine + H+  (cytosol)
   Genes: hpy:HP1483 or ccha:ELD05_13145

17. 4-Hydroxybenzoyl-CoA hydrolase, EC 3.1.2.23
   4-Hydroxybenzoyl-CoA + H2O => CoA + H+ + 4-Hydroxybenzoate  (cytosol)
   Genes: ebh:BSEPE_1076

18. All-Trans-Octaprenyl-Diphosphate:4-Hydroxybenzoate 3-Octaprenyltransferase, EC 2.5.1.-, 2.5.1.39
   4-Hydroxybenzoate + Farnesylfarnesylgeraniol => 3-Octaprenyl-4-hydroxybenzoate + PPi + H+  (cytosol)
   Genes: hpy:HP1360

19. chorismate pyruvate-lyase (4-hydroxybenzoate-forming), EC 4.1.3.40
   Pyruvate + 4-Hydroxybenzoate => Chorismate  (cytosol)

Genes: hpy:HP0396, hpy:HP1476, nfl:COO91_09406, tig:THII_0670, moc:BB934_00915, heo:C694_03390, saf:SULAZ_1656, hpy:HP0672, mdv:C5Q96_00430, hpy:HP1483, ccha:ELD05_13145, ebh:BSEPE_1076, hpy:HP1360